Inorganic Ion Transport and Metabolism in an organism or community that the file does not name
Subsystem of E. coli iJR904 (bioasp/meneco-pp), a genome-scale metabolic model of an organism or community that the file does not name. It holds 67 reactions.
The model file names no subsystems; reactions are grouped by the subsystem or pathway that their identifiers have in BiGG, VMH, KEGG or MetaCyc, so a group may be only a fragment of its pathway.

1. Silver transport out via proton antiport (AGt3)
   Silver [cytosol] + H+ [extraorganism] => H+ [cytosol] + Silver [extraorganism]

2. Aerobactin reductase (ARBTNR2)
   2 arbtn-fe3 + Reduced FMN => 2 H+ + FMN C17H19N4O9P + 2 Fe2+ + 2 Aerobactin minus Fe3  (cytosol)

3. Aerobactin Fe-loading reaction (spontaneous) (ARBTNexs)
   Aerobactin minus Fe3 + Iron (Fe3+) => arbtn-fe3  (extraorganism)

4. Arsenate reductase (ASR), EC 1.20.4.1
   Arsenate + 2 Reduced glutathione => H2O + Oxidized glutathione + Arsenite  (cytosol)

5. Calcium (Ca+2) transport out via proton antiport (periplasm) (CA2t3pp)
   Calcium [cytosol] + H+ [periplasm] => H+ [cytosol] + Calcium [periplasm]

6. Calcium / sodium antiporter (1:1) (CAt6pp)
   Calcium [cytosol] + Sodium [periplasm] <=> Sodium [cytosol] + Calcium [periplasm]

7. Cadmium (Cd+2) transport out via proton antiport (periplasm) (CD2t3pp)
   Cadmium [cytosol] + H+ [periplasm] => H+ [cytosol] + Cadmium [periplasm]

8. Chloride transport out via proton antiport (2:1) (periplasm) (CLt3_2pp)
   2 Chloride [periplasm] + H+ [cytosol] => 2 Chloride [cytosol] + H+ [periplasm]

9. Cobalt (Co+2) transport out via proton antiport (periplasm) (COBALT2t3pp)
   Co2+ [cytosol] + H+ [periplasm] => H+ [cytosol] + Co2+ [periplasm]

10. Coprogen(Fe(III)) reductase (CPGNR2)
   2 Coprogen + Reduced FMN => 2 H+ + FMN C17H19N4O9P + 2 Fe2+ + 2 cpgn-un  (cytosol)

11. Coprogen unloaded secretion (CPGNUtpp)
   cpgn-un [cytosol] + H+ [periplasm] => H+ [cytosol] + cpgn-un [periplasm]

12. Coprogen(Fe(III)) reductase (CPGNR3)
   2 Coprogen + Reduced riboflavin => 2 H+ + Riboflavin C17H20N4O6 + 2 Fe2+ + 2 cpgn-un  (cytosol)

13. Coprogen Fe-loading reaction (spontaneaous) (CPGNexs)
   cpgn-un + Iron (Fe3+) => Coprogen  (extraorganism)

14. Copper (Cu +1) ABC transporter (periplasm) (CU1abcpp), EC 3.6.3.54
   ATP C10H12N5O13P3 [cytosol] + Cu+ [cytosol] + H2O [cytosol] => ADP C10H12N5O10P2 [cytosol] + H+ [cytosol] + Cu+ [periplasm] + Phosphate [cytosol]

15. Cuprous Oxidase (Cu+1) (CU1Opp), EC 1.16.3
   4 Cu+ + 4 H+ + O2 => 2 H2O + 4 Copper  (periplasm)

16. Copper transport in via permease (no H+) (CU2tpp)
   Copper [periplasm] => Copper [cytosol]

17. Cyanide sulfurtransferase (periplasmic) (CYANSTpp), EC 2.8.1.1
   Hydrogen cyanide + Thiosulfate => Thiocyanate + Sulfite + H+  (periplasm)

18. Enterochelin Esterase (Fe containing) (ENTERES2)
   Fe-enterobactin + 3 H2O => 3 H+ + Iron (Fe3+) + 3 2,3-dihydroxybenzoylserine  (cytosol)

19. FMNH2-dependent monooxygenase (ethanesulfonate) (FDMO3)
   Ethanesulfonate + Reduced FMN + O2 => Sulfite + H+ + FMN C17H19N4O9P + H2O + Acetaldehyde  (cytosol)

20. FMNH2-dependent monooxygenase (butanesulfonate) (FDMO4), EC 1.14.14.5
   Butanesulfonate + Reduced FMN + O2 => Sulfite + H+ + FMN C17H19N4O9P + H2O + Butanal C4H8O  (cytosol)

21. FMNH2-dependent monooxygenase (sulfoacetate) (FDMO6)
   Reduced FMN + O2 + Sulfoacetate => Sulfite + H+ + FMN C17H19N4O9P + H2O + Glyoxylate  (cytosol)

22. Iron (II) transport via ABC system (periplasm) (FE2abcpp)
   ATP C10H12N5O13P3 [cytosol] + Fe2+ [periplasm] + H2O [cytosol] => ADP C10H12N5O10P2 [cytosol] + H+ [cytosol] + Phosphate [cytosol] + Fe2+ [cytosol]

23. Iron (II) transport in via proton symport (periplasm) (FE2t2pp)
   Fe2+ [periplasm] + H+ [periplasm] => H+ [cytosol] + Fe2+ [cytosol]

24. Iron transport from ferric-dicitrate via ABC system (periplasm) (FE3DCITabcpp)
   ATP C10H12N5O13P3 [cytosol] + Fe(III)dicitrate [periplasm] + H2O [cytosol] => ADP C10H12N5O10P2 [cytosol] + H+ [cytosol] + Iron (Fe3+) [cytosol] + 2 Citrate [cytosol] + Phosphate [cytosol]

25. Release of Fe(III) from ferric 2,3-dihydroxybenzoylserine (FE3DHBZR)
   Ferric 2,3-dihydroxybenzoylserine => Iron (Fe3+) + 2,3-dihydroxybenzoylserine  (cytosol)

26. Ferric-dicitrate transport via ABC system (periplasm) (FE3HOXabcpp)
   ATP C10H12N5O13P3 [cytosol] + Fe(III)hydroxamate [periplasm] + H2O [cytosol] => ADP C10H12N5O10P2 [cytosol] + H+ [cytosol] + Fe(III)hydroxamate [cytosol] + Phosphate [cytosol]

27. Fe(III)hydroxamate reductase (FE3HOXR2)
   2 Fe(III)hydroxamate + Reduced FMN => 2 H+ + FMN C17H19N4O9P + 2 fe3hox-un + 2 Fe2+  (cytosol)

28. Fe(III)hydroxamate unloaded secretion (FE3HOXUtex)
   fe3hox-un [cytosol] + H+ [periplasm] => H+ [cytosol] + fe3hox-un [periplasm]

29. Fe(III)hydroxamate reductase (FE3HOXR3)
   2 Fe(III)hydroxamate + Reduced riboflavin => 2 H+ + 2 fe3hox-un + Riboflavin C17H20N4O6 + 2 Fe2+  (cytosol)

30. Fe(III) hydroxamate Fe-loading reaction (spontaneaous) (FE3HOXexs)
   Iron (Fe3+) + fe3hox-un => Fe(III)hydroxamate  (extraorganism)

31. Ferrichrome reductase (FECRMR1)
   FADH2 + 2 Ferrichrome => 2 H+ + 2 fecrm-un + 2 Fe2+ + FAD  (cytosol)

32. Ferrichrome Fe(III)-loading reaction (spontaneous) (FECRMexs)
   Iron (Fe3+) + fecrm-un => Ferrichrome  (extraorganism)

33. Fe-enterobactin reduction (Fe(III)-unloading) (FEENTERR1)
   FADH2 + 2 Fe-enterobactin => 2 H+ + 2 Enterochelin + 2 Fe2+ + FAD  (cytosol)

34. Fe-enterobactin reduction (Fe(III)-unloading) (FEENTERR3)
   2 Fe-enterobactin + Reduced riboflavin => 2 H+ + 2 Enterochelin + Riboflavin C17H20N4O6 + 2 Fe2+  (cytosol)

35. Enterobactin Fe(III) binding (spontaneous) (FEENTERexs)
   Enterochelin + Iron (Fe3+) => Fe-enterobactin  (extraorganism)

36. Ferroxamine transport via ABC system (periplasm) (FEOXAMabcpp)
   ATP C10H12N5O13P3 [cytosol] + Generic ferrioxamine-Fe-III [periplasm] + H2O [cytosol] => ADP C10H12N5O10P2 [cytosol] + H+ [cytosol] + Phosphate [cytosol] + Generic ferrioxamine-Fe-III [cytosol]

37. Ferroxamine reductase (FEOXAMR1)
   FADH2 + 2 Generic ferrioxamine-Fe-III => 2 H+ + 2 feoxam-un + 2 Fe2+ + FAD  (cytosol)

38. Ferroxamine (minus Fe3) secretion (to periplasm) (FEOXAMUtpp)
   feoxam-un [cytosol] + H+ [periplasm] => feoxam-un [periplasm] + H+ [cytosol]

39. Ferroxamine reductase (FEOXAMR2)
   2 Generic ferrioxamine-Fe-III + Reduced FMN => 2 H+ + FMN C17H19N4O9P + 2 feoxam-un + 2 Fe2+  (cytosol)

40. Ferroxamine Fe3-loading reaction (spontaneous) (FEOXAMexs)
   Iron (Fe3+) + feoxam-un => Generic ferrioxamine-Fe-III  (extraorganism)

41. Ferroxidase (FEROpp), EC 1.16.3.1
   4 Fe2+ + 4 H+ + O2 => 2 H2O + 4 Iron (Fe3+)  (periplasm)

42. Hydrogen sulfide oxidation (H2SO)
   Hydrogen sulfide + 2 O2 => 2 H+ + Sulfate  (cytosol)

43. Mercury (Hg+2) ABC transporter (periplasm) (HG2abcpp)
   ATP C10H12N5O13P3 [cytosol] + H2O [cytosol] + Mercury charged 2 Hg [cytosol] => ADP C10H12N5O10P2 [cytosol] + H+ [cytosol] + Phosphate [cytosol] + Mercury charged 2 Hg [periplasm]

44. Mercury (Hg+2) transport out via proton antiport (periplasm) (HG2t3pp)
   H+ [periplasm] + Mercury charged 2 Hg [cytosol] => H+ [cytosol] + Mercury charged 2 Hg [periplasm]

45. Potassium ABC transporter (periplasm) (Kabcpp), EC 3.6.3.10, 3.6.3.12
   ATP C10H12N5O13P3 [cytosol] + H2O [cytosol] + Potassium [periplasm] => ADP C10H12N5O10P2 [cytosol] + H+ [cytosol] + Phosphate [cytosol] + Potassium [cytosol]

46. Potassium transport in via proton symport (periplasm) (Kt2pp)
   H+ [periplasm] + Potassium [periplasm] => H+ [cytosol] + Potassium [cytosol]

47. Magnesium (Mg+2) transport in/out via proton antiport (periplasm) (MG2t3_2pp)
   2 H+ [cytosol] + Magnesium [periplasm] <=> Magnesium [cytosol] + 2 H+ [periplasm]

48. Magnesium (+2) transport in via diffusion (MG2tpp)
   Magnesium [periplasm] => Magnesium [cytosol]

49. Magnesium (Mg+2) ABC transporter (ubtake, periplasm) (MG2uabcpp), EC 3.6.3.2
   ATP C10H12N5O13P3 [cytosol] + H2O [cytosol] + Magnesium [periplasm] => ADP C10H12N5O10P2 [cytosol] + H+ [cytosol] + Phosphate [cytosol] + Magnesium [cytosol]

50. Nitrious oxide transport (diffusion) (N2Otpp)
   Nitrous oxide [periplasm] <=> Nitrous oxide [cytosol]

51. Sodium proton antiporter (H:NA is 1.5) (periplasm) (NAt3_1p5pp)
   3 H+ [periplasm] + 2 Sodium [cytosol] => 3 H+ [cytosol] + 2 Sodium [periplasm]

52. Sodium proton antiporter (H:NA is 2) (periplasm) (NAt3_2pp)
   2 H+ [periplasm] + Sodium [cytosol] => 2 H+ [cytosol] + Sodium [periplasm]

53. Sodium transport out via proton antiport (cytoplasm to periplasm) (NAt3pp)
   H+ [periplasm] + Sodium [cytosol] => H+ [cytosol] + Sodium [periplasm]

54. NO transport (diffusion) (NOtpp)
   Nitric oxide [periplasm] <=> Nitric oxide [cytosol]

55. O2 transport via diffusion (periplasm) (O2tpp)
   O2 [periplasm] <=> O2 [cytosol]

56. SO2 transport via diffusion (periplasm) (SO2tpp)
   Sulfur dioxide [periplasm] <=> Sulfur dioxide [cytosol]

57. Sulfate transport via ABC system (periplasm) (SULabcpp), EC 3.6.3.25
   ATP C10H12N5O13P3 [cytosol] + H2O [cytosol] + Sulfate [periplasm] => ADP C10H12N5O10P2 [cytosol] + H+ [cytosol] + Sulfate [cytosol] + Phosphate [cytosol]

58. Tungstate transport via ABC system (periplasm) (TUNGSabcpp), EC 3.6.3.55
   ATP C10H12N5O13P3 [cytosol] + H2O [cytosol] + Tungstate [periplasm] => ADP C10H12N5O10P2 [cytosol] + H+ [cytosol] + Tungstate [cytosol] + Phosphate [cytosol]

59. Manganese (Mn+2) transport out via proton antiport (periplasm) (MN2t3pp)
   H+ [periplasm] + Manganese [cytosol] => H+ [cytosol] + Manganese [periplasm]

60. Manganese transport in via permease (no H+) (MN2tpp)
   Manganese [periplasm] => Manganese [cytosol]

61. Nickle (Ni+2) ABC transporter (periplasm) (NI2abcpp), EC 3.6.3.24
   ATP C10H12N5O13P3 [cytosol] + H2O [cytosol] + Nickel [cytosol] => ADP C10H12N5O10P2 [cytosol] + H+ [cytosol] + Phosphate [cytosol] + Nickel [periplasm]

62. Nickel (+2) transport in via permease (no H+) (NI2tpp)
   Nickel [periplasm] => Nickel [cytosol]

63. Nickle (Ni+2) transport out via proton antiport (periplasm) (NI2t3pp)
   H+ [periplasm] + Nickel [cytosol] => H+ [cytosol] + Nickel [periplasm]

64. Zinc (Zn+2) ABC transporter, efflux (periplasm) (ZN2abcpp), EC 3.6.3.5
   ATP C10H12N5O13P3 [cytosol] + H2O [cytosol] + Zinc [cytosol] => ADP C10H12N5O10P2 [cytosol] + H+ [cytosol] + Phosphate [cytosol] + Zinc [periplasm]

65. Zinc transport in via permease (no H+) (ZN2tpp)
   Zinc [periplasm] => Zinc [cytosol]

66. Zinc (Zn+2) transport out via proton antiport (periplasm) (ZN2t3pp)
   H+ [periplasm] + Zinc [cytosol] => H+ [cytosol] + Zinc [periplasm]

67. Zinc (Zn+2) transport via ABC system (periplasm) (ZNabcpp), EC 3.6.3.5
   ATP C10H12N5O13P3 [cytosol] + H2O [cytosol] + Zinc [periplasm] => Zinc [cytosol] + ADP C10H12N5O10P2 [cytosol] + H+ [cytosol] + Phosphate [cytosol]